One subsystem of Opitutus_sp_GAS368 (AuReMe/HoloInteract), a genome-scale metabolic model of Opitutus sp. GAS368: 20 reactions and 20 genes.

1. alanine--tRNA ligase
   a tRNAAla + L-alanine + ATP -> an L-alanyl-[tRNAAla] + diphosphate + AMP  (cytosol)
   Genes: BLU29_RS15780

2. arginine--tRNA ligase
   a tRNAArg + L-arginine + ATP -> an L-arginyl-[tRNAArg] + diphosphate + AMP  (cytosol)
   Genes: BLU29_RS01500

3. asparagine--tRNA ligase
   tRNAAsn + L-asparagine + ATP -> an L-asparaginyl-[tRNAAsn] + diphosphate + AMP  (cytosol)
   Genes: BLU29_RS08960

4. aspartate--tRNA ligase
   tRNAasp + L-aspartate + ATP -> an L-aspartyl-[tRNAasp] + diphosphate + AMP  (cytosol)
   Genes: BLU29_RS00695

5. cysteine--tRNA ligase
   a tRNACys + L-cysteine + ATP -> an L-cysteinyl-[tRNACys] + diphosphate + AMP  (cytosol)
   Genes: BLU29_RS00610

6. glutamine--tRNA ligase
   a tRNAGln + L-glutamine + ATP -> an L-glutaminyl-[tRNAGln] + diphosphate + AMP  (cytosol)
   Genes: BLU29_RS15265

7. glycine--tRNA ligase
   a tRNAGly + glycine + ATP -> a glycyl-[tRNAGly] + diphosphate + AMP  (cytosol)
   Genes: BLU29_RS07385

8. histidine--tRNA ligase
   a tRNAHis + L-histidine + ATP -> an L-histidyl-[tRNAHis] + diphosphate + AMP  (cytosol)
   Genes: BLU29_RS00120

9. isoleucine--tRNA ligase
   a tRNAIle + L-isoleucine + ATP -> an L-isoleucyl-[tRNAIle] + diphosphate + AMP  (cytosol)
   Genes: BLU29_RS00235

10. leucine--tRNA ligase
   a tRNALeu + L-leucine + ATP -> an L-leucyl-[tRNALeu] + diphosphate + AMP  (cytosol)
   Genes: BLU29_RS15485

11. lysine--tRNA ligase
   L-lysine + a tRNALys + ATP -> an L-lysyl-[tRNALys] + diphosphate + AMP  (cytosol)
   Genes: BLU29_RS02520

12. methionine--tRNA ligase
   elongator tRNAMet + ATP + L-methionine -> an L-methionyl-[elongator tRNAMet] + diphosphate + AMP  (cytosol)
   Genes: BLU29_RS15850

13. phenylalanine--tRNA ligase subunit alpha
   a tRNAPhe + L-phenylalanine + ATP -> an L-phenylalanyl-[tRNAPhe] + diphosphate + AMP  (cytosol)
   Genes: (BLU29_RS12760) or (BLU29_RS12765)

14. proline--tRNA ligase
   a tRNAPro + L-proline + ATP -> an L-prolyl-[tRNAPro] + diphosphate + AMP  (cytosol)
   Genes: BLU29_RS16960

15. methionine--tRNA ligase
   initiator tRNAMet + L-methionine + ATP -> an L-methionyl-[initiator tRNAMet] + diphosphate + AMP  (cytosol)
   Genes: BLU29_RS15850

16. serine--tRNA ligase
   a tRNAser + L-serine + ATP -> an L-seryl-[tRNAser] + diphosphate + AMP  (cytosol)
   Genes: BLU29_RS00995

17. threonine--tRNA ligase
   a tRNAThr + L-threonine + ATP -> an L-threonyl-[tRNAThr] + diphosphate + AMP  (cytosol)
   Genes: BLU29_RS00620

18. tryptophan--tRNA ligase
   L-tryptophan + a tRNATrp + ATP -> AMP + diphosphate + an L-tryptophanyl-[tRNATrp]  (cytosol)
   Genes: BLU29_RS01805

19. tyrosine--tRNA ligase
   a tRNATyr + L-tyrosine + ATP -> an L-tyrosyl-[tRNATyr] + diphosphate + AMP  (cytosol)
   Genes: BLU29_RS00285

20. valine--tRNA ligase
   a tRNAVal + L-valine + ATP -> an L-valyl-[tRNAVal] + diphosphate + AMP  (cytosol)
   Genes: BLU29_RS02350

Genes: BLU29_RS15780, BLU29_RS01500, BLU29_RS08960, BLU29_RS00695, BLU29_RS00610, BLU29_RS15265, BLU29_RS07385, BLU29_RS00120, BLU29_RS00235, BLU29_RS15485, BLU29_RS02520, BLU29_RS15850, BLU29_RS12760, BLU29_RS12765, BLU29_RS16960, BLU29_RS00995, BLU29_RS00620, BLU29_RS01805, BLU29_RS00285, BLU29_RS02350

Subsystem: tRNA charging